SRR9274664.asm1 (Gibbons-Lab/2021_microbiome_course_data): Folate Metabolism
Organism: an organism or community that the file does not name
18 reactions and 21 genes.
The model file names no subsystems; reactions are grouped by the subsystem or pathway that their identifiers have in BiGG, VMH, KEGG or MetaCyc, so a group may be only a fragment of its pathway.

1. Alkaline phosphatase  Dihydroneopterin, EC 3.1.3.1
   2-Amino-4-hydroxy-6-(erythro-1,2,3-trihydroxypropyl)dihydropteridine triphosphate + 3 H2O → Dihydroneopterin + 2 H+ + 3 Phosphate  (cytosol)
   Genes: k141_15_209 or k141_54_140 or k141_9_471
   KEGG R04620; MetaNetX MNXR139295

2. Folate reductase, EC 1.5.1.3
   Folate + NADPH + H+ → 7,8-Dihydrofolate + NADP+  (cytosol)
   Genes: k141_15_55
   Rhea 31103, 31104; KEGG R02236; MetaNetX MNXR97400

3. Formimidoyltransferase cyclodeaminase reversible, EC 4.3.1.4
   5-Formiminotetrahydrofolate + 2 H+ → 5,10-Methenyltetrahydrofolate + Ammonium  (cytosol)
   Genes: k141_37_65 or k141_37_67
   Rhea 22736, 22737; KEGG R02302; MetaNetX MNXR99667

4. Methenyltetrahydrofolate cyclohydrolase, EC 1.5.1.15, 3.5.4.9
   H2O + 5,10-Methenyltetrahydrofolate ⇌ 10-Formyltetrahydrofolate + H+  (cytosol)
   Genes: k141_16_229 or k141_37_67 or k141_54_250
   Rhea 23700, 23701; KEGG R01655; MetaNetX MNXR101748

5. Formyltetrahydrofolate deformylase, EC 3.5.1.10
   10-Formyltetrahydrofolate + H2O → Formate + H+ + 5,6,7,8-Tetrahydrofolate  (cytosol)
   Genes: k141_44_5
   Rhea 19833, 19834; KEGG R00944; MetaNetX MNXR99669

6. Formate-tetrahydrofolate ligase, EC 6.3.4.3
   ATP + Formate + 5,6,7,8-Tetrahydrofolate → 10-Formyltetrahydrofolate + ADP + Phosphate  (cytosol)
   Genes: k141_16_229 or k141_54_250
   Rhea 20221, 20222; KEGG R00943; MetaNetX MNXR99672

7. Glycine Cleavage System, EC 1.4.4.2, 1.8.1.4, 2.1.2.10
   Glycine + NAD+ + 5,6,7,8-Tetrahydrofolate → CO2 + 5,10-Methylenetetrahydrofolate + NADH + Ammonium  (cytosol)
   Genes: k141_9_221 or (k141_13_111 and k141_31_30 and k141_5_67 and k141_9_221)
   Rhea 27758, 27759; KEGG R01221; MetaNetX MNXR100330

8. Methylenetetrahydrofolate dehydrogenase (NADP), EC 1.5.1.5
   5,10-Methylenetetrahydrofolate + NADP+ ⇌ 5,10-Methenyltetrahydrofolate + NADPH  (cytosol)
   Genes: k141_16_229 or k141_54_250
   Rhea 22812, 22813; KEGG R01220; MetaNetX MNXR101749

9. Methenyltetrahydrofolate cyclohydrolase, EC 1.5.1.15, 3.5.4.9
   H2O + 5,10-Methenyltetrahydrofolate → 10-Formyltetrahydrofolate + H+  (cytosol)
   Genes: k141_54_250
   Rhea 23700, 23701; KEGG R01655; MetaNetX MNXR101748

10. Tetrahydrofolate aminomethyltransferase, EC 2.1.2.10
   H2O + 5,10-Methenyltetrahydrofolate → 5-Formyltetrahydrofolate + H+  (cytosol)
   Genes: k141_16_230
   Rhea 34767, 34768; KEGG R02300; MetaNetX MNXR99614

11. Aminomethyltransferase, EC 2.1.2.10
   5-Formyltetrahydrofolate + H+ → H2O + 5,10-Methenyltetrahydrofolate  (cytosol)
   Genes: k141_5_67
   Rhea 34767, 34768; KEGG R02300; MetaNetX MNXR99614

12. 5 formethyltetrahydrofolate cyclo ligase, EC 6.3.3.2
   5-Formyltetrahydrofolate + ATP → ADP + 5,10-Methenyltetrahydrofolate + Phosphate  (cytosol)
   Genes: k141_32_118
   Rhea 10488, 10489; KEGG R02301; MetaNetX MNXR99668

13. 5-Formyltetrahydrofolate, EC 2.1.2.5
   5-Formyltetrahydrofolate + L-Glutamate → N-Formyl-L-glutamate + 5,6,7,8-Tetrahydrofolate  (cytosol)
   Genes: k141_37_65
   Rhea 23240, 23241; KEGG R03189; MetaNetX MNXR100282

14. Methylenetetrahydrofolate dehydrogenase  NAD, EC 1.5.1.15
   5,10-Methylenetetrahydrofolate + NAD+ → 5,10-Methenyltetrahydrofolate + NADH  (cytosol)
   Genes: k141_38_41 or k141_54_250
   Rhea 22892, 22893; KEGG R01218; MetaNetX MNXR101750

15. 5,10-methylenetetrahydrofolate reductase (NADH), EC 1.5.1.20
   2 H+ + 5,10-Methylenetetrahydrofolate + NADH → 5-Methyltetrahydrofolate + NAD+  (cytosol)
   Genes: k141_34_50
   Rhea 19821, 19822; KEGG R07168; MetaNetX MNXR101751

16. 5 10 methylenetetrahydrofolatereductase  NADPH, EC 1.5.1.20
   2 H+ + 5,10-Methylenetetrahydrofolate + NADPH → 5-Methyltetrahydrofolate + NADP+  (cytosol)
   Genes: k141_34_50 or k141_54_36
   Rhea 19817, 19818; KEGG R01224; MetaNetX MNXR101752

17. 2-amino-4-hydroxy-6-hydroxymethyldihydropteridine diphosphokinase
   2 Amino 4 hydroxy 6 hydroxymethyl 7 8 dihydropteridine + ATP → 2 Amino 4 hydroxy 6 hydroxymethyl 7 8 dihydropteridine diphosphate + AMP + H+  (cytosol)
   Genes: k141_15_227 or k141_31_12
   MetaNetX MNXR138523

18. Dihydropteroate synthase, EC 2.5.1.15
   2 Amino 4 hydroxy 6 hydroxymethyl 7 8 dihydropteridine diphosphate + 4-Aminobenzoate → Dihydropteroate + Diphosphate  (cytosol)
   Genes: k141_9_460
   MetaNetX MNXR143108